Fructose and mannose metabolism in Ruminococcus sp. 5_1_39BFAA
Subsystem of MegaModel for ASV00044;seqs=695095;samples=947 from 1 members (ModelSEED/MicrobiomeNotebooks), a genome-scale metabolic model of Ruminococcus sp. 5_1_39BFAA. It holds 4 reactions and 5 genes.
The model file names no subsystems; reactions are grouped by the subsystem or pathway that their identifiers have in BiGG, VMH, KEGG or MetaCyc, so a group may be only a fragment of its pathway.

reaction | equation | compartment | EC | gene rule | PMID
F6PE4PL: D-Fructose-6-phosphate D-erythrose-4-phosphate-lyase | D-Fructose 6-phosphate + phosphate → Acetyl phosphate + D-Erythrose 4-phosphate + H2O | cytosol | 4.1.2.22 | 457412.4.peg.2537 | -
FBA2: D-Fructose 1-Phosphate D-Glyceraldehyde-3-Phosphate-Lyase | D-Fructose 1-phosphate ⇌ Dihydroxyacetone phosphate + D-Glyceraldehyde | cytosol | 4.1.2.13 | 457412.4.peg.3233 | -
GFUCS: GDP-L-Fucose Synthase | GDP-4-dehydro-6-deoxy-alpha-D-mannose(2-) + H+ + NADPH → GDP-L-fucose(2-) + NADP+ | cytosol | 1.1.1.271 | 457412.4.peg.945 | -
MANA4: Alpha-galactosidase (EC 3.2.1.22) | mannotriose (beta-1,4) + H2O ⇌ D-Galactose + Melibiose | cytosol | 3.2.1.22 | 457412.4.peg.2374 or 457412.4.peg.2380 | -

Genes: 457412.4.peg.2537, 457412.4.peg.3233, 457412.4.peg.945, 457412.4.peg.2374, 457412.4.peg.2380